Phenylpropanoid biosynthesis in Chloroflexus aggregans (strain MD-66 / DSM 9485)
Subsystem of Path2Models BMID000000141602, a genome-scale metabolic model of Chloroflexus aggregans (strain MD-66 / DSM 9485). It holds 2 reactions and 3 genes.
The model assigns no subsystems; reactions are grouped by the KEGG pathway of their KEGG reaction, so a group may be only a fragment of its pathway. Arrows are two-way because the pipeline did not curate directions.

- H2O + cis-beta-D-glucosyl-2-hydroxycinnamate ⇌ cis-2-coumarate + D-glucopyranose in the intracellular. beta-D-Glucosyl-2-coumarinate glucohydrolase (EC 3.2.1.21), encoded by Cagg_0078 or Cagg_1689 or Cagg_1691.
- H2O + coumarin ⇌ H(+) + cis-2-coumarate in the intracellular. R04999, no gene assigned.